Arnold2014_WT_cold_Loopless_tpt2 (HAHerrmann/FluxSamplingCol0Fum2): starch degradation
Organism: Arabidopsis thaliana
8 reactions and 10 genes.

- H2O, water + Starch, X+5 glucose units -> Maltose + Starch, X+3 glucose units in the chloroplast. amylase (EC 3.2.1.1, 3.2.1.2), encoded by AMY3 and (BMY3 or BAM1 or BAM2 or CT-BMY or BAM5 or BAM6). Closed in the default model.
- Starch, X+1 glucose units + Maltose -> Glucose + Starch, X+2 glucose units in the chloroplast. disproportionating enzyme (EC 2.4.1.25), encoded by DPE1 or DPE2. Closed in the default model.
- Starch, X+2 glucose units + Maltose -> Glucose + Starch, X+3 glucose units in the chloroplast. disproportionating enzyme (EC 2.4.1.25), encoded by DPE1 or DPE2. Closed in the default model.
- H2O, water + Starch, X+3 glucose units -> Maltose + Starch, X+1 glucose units in the chloroplast. amylase (EC 3.2.1.1, 3.2.1.2), encoded by AMY3 and (BMY3 or BAM1 or BAM2 or CT-BMY or BAM5 or BAM6). Closed in the default model.
- 2 Starch, X+3 glucose units -> Starch, X+5 glucose units + Glucose in the chloroplast. disproportionating enzyme (EC 2.4.1.25), encoded by DPE1 or DPE2. Closed in the default model.
- Starch, X+2 glucose units + Orthophosphate -> Starch, X+1 glucose units + Glucose 1-phosphate in the chloroplast. (starch) phosphorylase (EC 3.2.1.1, 2.4.1.1), encoded by AMY3 and PHS2. Closed in the default model.
- Maltose + Starch, X+1 glucose units -> Starch, X+2 glucose units + Glucose in the cytosol. disproportionating enzyme (EC 2.4.1.25), encoded by DPE1 or DPE2. Closed in the default model.
- Orthophosphate + Starch, X+2 glucose units -> Glucose 1-phosphate + Starch, X+1 glucose units in the cytosol. (starch) phosphorylase (EC 2.4.1.1), encoded by PHS2. Closed in the default model.

Genes: AMY3, BMY3, BAM1, BAM2, CT-BMY, BAM5, BAM6, DPE1, DPE2, PHS2